Mycobacterium tuberculosis iNJ661v (igemuoftATG/fba-database): Pantothenate and CoA Metabolism
Organism: Mycobacterium tuberculosis
20 reactions and 19 genes.

- 5-Dehydro-D-gluconate + Nicotinamide-adenine-dinucleotide-phosphate-reduced + H <=> D-Gluconate + Nicotinamide-adenine-dinucleotide-phosphate in the cytosol. 5 dehydro D gluconate reductase (EC 1.1.1, 1.1.1.69), encoded by Rv2573.
- Nicotinamide-adenine-dinucleotide-phosphate-reduced + Nicotinamide-adenine-dinucleotide <=> Nicotinamide-adenine-dinucleotide-reduced + Nicotinamide-adenine-dinucleotide-phosphate in the cytosol. NAD P transhydrogenase B specific, encoded by sthA.
- 5-10-Methylenetetrahydrofolate + H2O + 3-Methyl-2-oxobutanoate => 5-6-7-8-Tetrahydrofolate + 2-Dehydropantoate in the cytosol. 3 methyl 2 oxobutanoate hydroxymethyltransferase (EC 2.1.2.11), encoded by panB.
- Nicotinamide-adenine-dinucleotide-phosphate-reduced + H + 2-Dehydropantoate => Nicotinamide-adenine-dinucleotide-phosphate + R-Pantoate in the cytosol. 2 dehydropantoate 2 reductase (EC 1.1.1.169), encoded by Rv2573.
- ATP + R-Pantoate + beta-Alanine => R-Pantothenate + Diphosphate + AMP + H in the cytosol. pantothenate synthase (EC 6.3.2.1), encoded by panC.
- R-Pantothenate + ATP => D-4-Phosphopantothenate + ADP + H in the cytosol. pantothenate kinase (EC 2.7.1.33), encoded by coaA.
- CTP + D-4-Phosphopantothenate + L-Cysteine => CMP + Diphosphate + N-R-4-Phosphopantothenoyl-L-cysteine + H in the cytosol. phosphopantothenate cysteine ligase (EC 6.3.2.5), encoded by dfp.
- N-R-4-Phosphopantothenoyl-L-cysteine + H => Pantetheine-4-phosphate + CO2 in the cytosol. phosphopantothenoylcysteine decarboxylase (EC 4.1.1.36), encoded by dfp.
- Pantetheine-4-phosphate + ATP + H => Dephospho-CoA + Diphosphate in the cytosol. pantetheine phosphate adenylyltransferase (EC 2.7.7.3), encoded by kdtB.
- Dephospho-CoA + ATP => Coenzyme-A + H + ADP in the cytosol. dephospho CoA kinase (EC 2.7.1.24), encoded by coaE.
- Coenzyme-A + apoprotein-acyl-carrier-protein => acyl-carrier-protein + Adenosine-3-5-bisphosphate + H in the cytosol. acyl carrier protein synthase (EC 2.7.8.7), encoded by acpS.
- ATP + Nicotinamide-adenine-dinucleotide => H + Nicotinamide-adenine-dinucleotide-phosphate + ADP in the cytosol. NAD kinase (EC 2.7.1.23), encoded by ppnK.
- Nicotinamide-adenine-dinucleotide-phosphate-reduced + Nicotinamide-adenine-dinucleotide => Nicotinamide-adenine-dinucleotide-reduced + Nicotinamide-adenine-dinucleotide-phosphate in the cytosol. NAD transhydrogenase (EC 1.6.1.1, 1.6.1.2, 1.6.1.3), encoded by pntAa  and  pntAb  and  pntB.
- H2O + Nicotinamide => Ammonium + Nicotinate in the cytosol. nicotinamidase (EC 3.5.1.19), encoded by pncA.
- H + 5-Phospho-alpha-D-ribose-1-diphosphate + Nicotinate <=> Nicotinate-D-ribonucleotide + Diphosphate in the cytosol. NAPRTase rev, encoded by pncB2.
- Nicotinate-D-ribonucleotide + H + ATP => Deamino-NAD + Diphosphate in the cytosol. nicotinate nucleotide adenylyltransferase, encoded by nadD.
- Pyridoxine-5-phosphate + O2 <=> Hydrogen-peroxide + Pyridoxal-5-phosphate in the cytosol. pyridoxine 5 phosphate oxidase, encoded by pdxH.
- O2 + H2O + Pyridoxamine-5-phosphate => Pyridoxal-5-phosphate + Hydrogen-peroxide + Ammonium in the cytosol. pyridoxamine 5 phosphate oxidase (EC 1.4.3.5), encoded by pdxH.
- Dihydroxyacetone-phosphate + Iminoaspartate => 2 H2O + Quinolinate + Phosphate in the cytosol. quinolinate synthase (EC 2.5.1.72), encoded by nadA.
- Quinolinate + 2 H + 5-Phospho-alpha-D-ribose-1-diphosphate => Nicotinate-D-ribonucleotide + Diphosphate + CO2 in the cytosol. nicotinate nucleotide diphosphorylase carboxylating (EC 2.4.2.19), encoded by nadC.

Genes: Rv2573, acpS, coaE, panB, ppnK, pntAa, pntAb, pntB, pncB2, pncA, nadD, nadC, panC, pdxH, coaA, dfp, kdtB, nadA, sthA